Polyketide sugar unit biosynthesis in Enterobacter cloacae subsp. cloacae ENHKU01
Subsystem of Path2Models BMID000000142798, a genome-scale metabolic model of Enterobacter cloacae subsp. cloacae ENHKU01. It holds 4 reactions and 4 genes.
The model assigns no subsystems; reactions are grouped by the KEGG pathway of their KEGG reaction, so a group may be only a fragment of its pathway. Arrows are two-way because the pipeline did not curate directions.

- H(+) + dTDP-4-dehydro-6-deoxy-L-mannose(2-) + NADPH <=> NADP(+) + dTDP-6-deoxy-beta-L-mannose in the intracellular. dTDP-6-deoxy-L-talose:NADP+ 4-oxidoreductase (EC 1.1.1.133, 1.1.1.134), encoded by ECENHK_14565.
- dTDP-4-dehydro-6-deoxy-L-mannose(2-) <=> dTDP-4-dehydro-6-deoxy-alpha-D-glucose in the intracellular. dTDP-4-dehydro-6-deoxy-D-glucose 3,5-epimerase (EC 5.1.3.13), encoded by ECENHK_14560.
- H2O + dTDP-4-dehydro-6-deoxy-alpha-D-glucose <=> dTDP-alpha-D-glucose in the intracellular. dTDPglucose 4,6-hydro-lyase (EC 4.2.1.46), encoded by ECENHK_14575.
- H(+) + diphosphate(3-) + dTDP-alpha-D-glucose <=> H(+) + dTTP(3-) + alpha-D-glucose 1-phosphate(2-) in the intracellular. dTTP:alpha-D-glucose-1-phosphate thymidylyltransferase (EC 2.7.7.24, 2.7.7.33), encoded by ECENHK_14570.